AGORA2 Acinetobacter baumannii ABNIH11: Citric acid cycle
Organism: Acinetobacter baumannii ABNIH11
21 reactions and 23 genes.

1. succinate dehyrdogenase, EC 1.3.99.1
   FADH2 + Ubiquinone-8 <=> FAD + Ubiquinol-8  (cytosol)
   Genes: (ABNIH11_RS38275 and ABNIH11_RS38280) or ABNIH11_RS38265 or ABNIH11_RS38270
   MetaNetX MNXR84240

2. 3-Carboxy-1-hydroxypropyl-ThPP:lipoamide, EC 1.2.4.2
   3-Carboxy-1-hydroxypropyl-ThPP + lipoamide <=> S-Succinyldihydrolipoamide + Thiamine diphosphate  (cytosol)
   Genes: 1094475.3.3561_11.peg or 1094475.3.3562_12.peg or 1094475.3.3563_13.peg
   MetaNetX MNXR79613

3. 2-oxoglutarate dehydrogenase, EC 1.2.4.2
   2-Oxoglutarate + H+ + Thiamine diphosphate => 3-Carboxy-1-hydroxypropyl-ThPP + CO2  (cytosol)
   Genes: 1094475.3.3561_11.peg or 1094475.3.3562_12.peg or 1094475.3.3563_13.peg
   MetaNetX MNXR70375

4. aconitase (half-reaction A, Citrate hydro-lyase), EC 4.2.1.3
   Citrate <=> cis-Aconitate + H2O  (cytosol)
   Genes: ABNIH11_RS31175 or (ABNIH11_RS29030 and ABNIH11_RS31175)
   MetaNetX MNXR443

5. aconitase (half-reaction B, Isocitrate hydro-lyase), EC 4.2.1.3
   cis-Aconitate + H2O <=> Isocitrate  (cytosol)
   Genes: ABNIH11_RS31175 or (ABNIH11_RS29030 and ABNIH11_RS31175)
   MetaNetX MNXR30609

6. Isocitrate Dehydrogenase (NADP), EC 1.1.1.42
   Isocitrate + NADP+ => 2-Oxoglutarate + CO2 + NADPH  (cytosol)
   Genes: 1094475.3.2764_10.peg or 1094475.3.2764_10.peg or 1094475.3.2766_7.peg

7. Isocitrate lyase, EC 4.1.3.1
   Isocitrate => glyoxylate + Succinate  (cytosol)
   Genes: 1094475.3.1102_41.peg
   MetaNetX MNXR31733

8. succinate dehydrogenase
   FAD + Succinate => FADH2 + Fumarate  (cytosol)

9. fumarate reductase, EC 1.3.99.1
   Fumarate + Ubiquinol-8 => Ubiquinone-8 + Succinate  (cytosol)

10. succinate dehydrogenase (irreversible), EC 1.3.5.2
   Ubiquinone-8 + Succinate => Fumarate + Ubiquinol-8  (cytosol)
   Genes: 1094475.3.3556_29.peg or 1094475.3.3557_33.peg
   MetaNetX MNXR69008

11. Fumarase, EC 4.2.1.2
   Fumarate + H2O <=> L-malate  (cytosol)
   Genes: 1094475.3.1372_34.peg or 1094475.3.776_36.peg
   Rhea 12463; KEGG R01082; MetaNetX MNXR99705

12. (S)-Malate:FAD oxidoreductase, irreversible
   FAD + L-malate => FADH2 + Oxaloacetate  (cytosol)
   Genes: ABNIH11_RS26040

13. citrate synthase, EC 2.3.3.1, 2.3.3.16, 2.3.3.3
   Acetyl-CoA + H2O + Oxaloacetate => Citrate + CoA + H+  (cytosol)

14. Oxaloacetate synthase, reversible, EC 2.3.3.1, 2.3.3.3, 4.1.3.7
   Citrate + CoA + H+ <=> Acetyl-CoA + H2O + Oxaloacetate  (cytosol)
   Genes: 1094475.3.3555.peg
   MetaNetX MNXR1298

15. Malate Dehydrogenase, EC 1.1.1.299, 1.1.1.37
   L-malate + NAD+ <=> H+ + NADH + Oxaloacetate  (cytosol)
   Genes: 1094475.3.1792_38.peg
   Rhea 21435; KEGG R00342; MetaNetX MNXR101439

16. Malate dehydrogenase (ubiquinone 8 as acceptor), EC 1.1.5.4
   L-malate + Ubiquinone-8 => Oxaloacetate + Ubiquinol-8  (cytosol)
   Genes: 1094475.3.1062_40.peg
   MetaNetX MNXR69427

17. Malate dehydrogenase (menaquinone 8 as acceptor), EC 1.1.5.4
   L-malate + Menaquinone 8 => Menaquinol 8 + Oxaloacetate  (cytosol)
   Genes: 1094475.3.1062_40.peg
   MetaNetX MNXR26688

18. malic enzyme (NAD), EC 1.1.1.38
   L-malate + NAD+ => CO2 + NADH + Pyruvate  (cytosol)
   Genes: ABNIH11_RS37180
   MetaNetX MNXR3470

19. succinate dehydrogenase (irreversible) (menaquinone8)
   Menaquinone 8 + Succinate => Fumarate + Menaquinol 8  (cytosol)
   Genes: 1094475.3.3556_29.peg or 1094475.3.3557_33.peg

20. succinyl-CoA synthetase (ADP-forming), EC 6.2.1.5
   ATP + CoA + Succinate <=> ADP + phosphate + Succinyl-CoA  (cytosol)
   Genes: 1094475.3.3564_21.peg or 1094475.3.3565_20.peg
   MetaNetX MNXR4958

21. succinyl-CoA:enzyme N6-(dihydrolipoyl)lysine S-succinyltransferase, irreversible
   dihydrolipoamide + Succinyl-CoA => S-Succinyldihydrolipoamide + CoA  (cytosol)
   Genes: 1094475.3.3561_11.peg or 1094475.3.3562_12.peg or 1094475.3.3563_13.peg

Genes: 1094475.3.3561_11.peg, 1094475.3.3562_12.peg, 1094475.3.3563_13.peg, ABNIH11_RS31175, ABNIH11_RS29030, 1094475.3.1372_34.peg, 1094475.3.776_36.peg, 1094475.3.2764_10.peg, 1094475.3.2766_7.peg, 1094475.3.1102_41.peg, ABNIH11_RS26040, 1094475.3.1792_38.peg, 1094475.3.1062_40.peg, ABNIH11_RS37180, 1094475.3.3555.peg, ABNIH11_RS38275, ABNIH11_RS38280, ABNIH11_RS38265, ABNIH11_RS38270, 1094475.3.3556_29.peg, 1094475.3.3557_33.peg, 1094475.3.3564_21.peg, 1094475.3.3565_20.peg